Glutamate metabolism in Achromobacter xylosoxidans
Subsystem of Achromobacter xylosoxidans GCA_001298895.1 (cristalzucsd/Achromobacter_xylosoxidans), a genome-scale metabolic model of Achromobacter xylosoxidans. It holds 6 reactions and 12 genes.
The model file names no subsystems; reactions are grouped by the subsystem or pathway that their identifiers have in BiGG, VMH, KEGG or MetaCyc, so a group may be only a fragment of its pathway.

reaction | equation | compartment | EC | gene rule | PMID
Glutaminase | H2O + L-Glutamine → Ammonium + L-Glutamate | periplasm | 6.3.5.2, 4.3.3.6, 6.3.5.5, 1.4.7.1, 6.3.5.4, 3.5.1.2, 6.3.4.2, 1.4.1.13, 3.5.1.38 | (G_CUJ38501__46__1 [CUJ38501.1] and G_CUJ38524__46__1 [CUJ38524.1]) or G_CUI56712__46__1 [CUI56712.1] or G_CUI50974__46__1 [CUI50974.1] or G_CUI44775__46__1 [CUI44775.1] or G_CUJ35531__46__1 [CUJ35531.1] or G_CUJ35554__46__1 [CUJ35554.1] or G_CUJ06931__46__1 [CUJ06931.1] | -
Glutaminase | L-Glutamine + H2O → Ammonium + L-Glutamate | cytoplasm | 6.3.5.2, 4.3.3.6, 6.3.5.5, 1.4.7.1, 6.3.5.4, 3.5.1.2, 6.3.4.2, 1.4.1.13, 3.5.1.38 | (G_CUJ38501__46__1 [CUJ38501.1] and G_CUJ38524__46__1 [CUJ38524.1]) or G_CUI56712__46__1 [CUI56712.1] or G_CUI50974__46__1 [CUI50974.1] or G_CUI44775__46__1 [CUI44775.1] or G_CUJ35531__46__1 [CUJ35531.1] or G_CUJ35554__46__1 [CUJ35554.1] or G_CUJ06931__46__1 [CUJ06931.1] | -
Glutamate Decarboxylase | H+ + L-Glutamate → 4-Aminobutanoate + CO2 | cytoplasm | 4.1.1.15 | G_CUI53120__46__1 [CUI53120.1] | -
Glutamate dehydrogenase (NADP) | Nicotinamide adenine dinucleotide phosphate + L-Glutamate + H2O ⇌ 2-Oxoglutarate + H+ + Ammonium + Nicotinamide adenine dinucleotide phosphate - reduced | cytoplasm | 1.4.1.13, 1.4.1.3, 1.4.1.4 | G_CUJ44655__46__1 [CUJ44655.1] or G_CUI67928__46__1 [CUI67928.1] or (G_CUJ38501__46__1 [CUJ38501.1] and G_CUJ38524__46__1 [CUJ38524.1]) | -
Glutamate synthase (NADPH) | 2-Oxoglutarate + H+ + L-Glutamine + Nicotinamide adenine dinucleotide phosphate - reduced → Nicotinamide adenine dinucleotide phosphate + 2 L-Glutamate | cytoplasm | 1.4.1.13 | G_CUJ38501__46__1 [CUJ38501.1] and G_CUJ38524__46__1 [CUJ38524.1] | -
Glutamine synthetase | Ammonium + ATP + L-Glutamate → H+ + ADP + Phosphate + L-Glutamine | cytoplasm | 6.3.1.2 | G_CUI63905__46__1 [CUI63905.1] | -

Genes: G_CUJ38501__46__1, G_CUJ38524__46__1, G_CUI56712__46__1, G_CUI50974__46__1, G_CUI44775__46__1, G_CUJ35531__46__1, G_CUJ35554__46__1, G_CUJ06931__46__1, G_CUI53120__46__1, G_CUJ44655__46__1, G_CUI67928__46__1, G_CUI63905__46__1